# Biosynthesis of secondary metabolites - Pasteurella multocida ATCC 43137 (part 2 of 2)
KEGG pathway pmul01110
Organism: Pasteurella multocida ATCC 43137 (Prokaryotes > Bacteria > other Gammaproteobacteria > Pasteurella)
Genes are placed on KEGG's reference pathway by orthology. The organism may not use every step.

Further reactions:
  Anthraniloyl-CoA <=> 2-Methylquinolin-4-ol. Anthraniloyl-CoA + 2 Malonyl-CoA <=> 2-Methylquinolin-4-ol + 3 CO2 + 3 CoA (R12049, EC 2.3.1.-). Catalysed by acyl carrier protein: acpP (DR93_17).
  Indoleglycerol phosphate <=> Indole. Indoleglycerol phosphate <=> Indole + D-Glyceraldehyde 3-phosphate (R02340, EC 4.2.1.20). Catalysed by tryptophan synthase alpha chain: trpA; tryptophan synthase beta chain: trpB.
  L-Methionine <=> S-Adenosyl-L-methionine. Orthophosphate + Diphosphate + S-Adenosyl-L-methionine <=> ATP + L-Methionine + H2O (R00177, EC 2.5.1.6). Catalysed by S-adenosylmethionine synthetase: metK (DR93_942).
  dTDP-glucose <=> dTDP-4-oxo-6-deoxy-D-glucose. dTDP-glucose <=> dTDP-4-oxo-6-deoxy-D-glucose + H2O (R06513, EC 4.2.1.46). Catalysed by dTDP-glucose 4,6-dehydratase: rfbB (DR93_939).
  Kanosamine 6-phosphate <=> Kanosamine. Kanosamine 6-phosphate + H2O <=> Kanosamine + Orthophosphate (R10547, EC 3.1.3.92). Catalysed by kanosamine-6-phosphate phosphatase: DR93_921.
  L-Arogenate <=> L-Phenylalanine. L-Arogenate <=> L-Phenylalanine + H2O + CO2 (R00691, EC 4.2.1.51). Catalysed by chorismate mutase / prephenate dehydratase: DR93_1916.
  L-Glutamate + L-Cysteine => gamma-L-Glutamyl-L-cysteine. ATP + L-Glutamate + L-Cysteine <=> ADP + Orthophosphate + gamma-L-Glutamyl-L-cysteine (R00894, EC 6.3.2.2). Catalysed by glutamate---cysteine ligase: gshAB (DR93_920).
  trans,trans-Farnesyl diphosphate <=> di-trans,poly-cis-Undecaprenyl diphosphate. trans,trans-Farnesyl diphosphate + 8 Isopentenyl diphosphate <=> di-trans,poly-cis-Undecaprenyl diphosphate + 8 Diphosphate (R06447, EC 2.5.1.31). Catalysed by undecaprenyl diphosphate synthase: uppS (DR93_2110).
  trans,trans-Farnesyl diphosphate <=> all-trans-Octaprenyl diphosphate. trans,trans-Farnesyl diphosphate + 5 Isopentenyl diphosphate <=> all-trans-Octaprenyl diphosphate + 5 Diphosphate (R09248, EC 2.5.1.90). Catalysed by octaprenyl-diphosphate synthase: ispB (DR93_1120).
  Acyl-carrier protein + Malonyl-CoA <=> Malonyl-[acyl-carrier protein]. Malonyl-CoA + Acyl-carrier protein <=> CoA + Malonyl-[acyl-carrier protein] (R01626, EC 2.3.1.39). Catalysed by [acyl-carrier-protein] S-malonyltransferase: fabD (DR93_19).
  Acetyl-CoA <=> Malonyl-CoA. ATP + Acetyl-CoA + HCO3- <=> ADP + Orthophosphate + Malonyl-CoA (R00742, EC 6.4.1.2). Catalysed by acetyl-CoA carboxylase, biotin carboxylase subunit: accC (DR93_873); acetyl-CoA carboxylase carboxyl transferase subunit alpha: accA (DR93_1770); acetyl-CoA carboxylase carboxyl transferase subunit beta: accD (DR93_1466); acetyl-CoA carboxylase biotin carboxyl carrier protein: accB (DR93_872).
  Acetate <=> Acetyl-CoA. ATP + Acetate + CoA <=> AMP + Diphosphate + Acetyl-CoA (R00235, EC 6.2.1.1). Catalysed by acetyl-CoA synthetase: acs (DR93_1526).
  Malonyl-CoA <=> Dodecanoyl-[acyl-carrier protein]. Malonyl-CoA + Acetyl-CoA <=> Dodecanoyl-[acyl-carrier protein] (R11671). Catalysed by 3-oxoacyl-[acyl-carrier protein] reductase: fabG (DR93_18); enoyl-[acyl-carrier protein] reductase I: fabI (DR93_1884); [acyl-carrier-protein] S-malonyltransferase: fabD.
  L-Aspartate <=> Oxaloacetate. L-Aspartate + 2-Oxoglutarate <=> Oxaloacetate + L-Glutamate (R00355, EC 2.6.1.1). Catalysed by aspartate aminotransferase: DR93_1451.
  Oxaloacetate <=> Phosphoenolpyruvate. ATP + Oxaloacetate <=> ADP + Phosphoenolpyruvate + CO2 (R00341, EC 4.1.1.49). Catalysed by phosphoenolpyruvate carboxykinase (ATP): pckA (DR93_386).
  Phosphoenolpyruvate + Glycerone <=> Pyruvate + Glycerone phosphate (R01012, EC 2.7.1.121). Catalysed by phosphoenolpyruvate---glycerone phosphotransferase subunit DhaK: DR93_713.
  Pyruvate <=> Phosphoenolpyruvate. ATP + Pyruvate <=> ADP + Phosphoenolpyruvate (R00200, EC 2.7.1.40). Catalysed by pyruvate kinase: pyk (DR93_1483).
  Pyruvate <=> Acetyl-CoA. Pyruvate + CoA + NAD+ <=> Acetyl-CoA + CO2 + NADH + H+ (R00209, EC 1.2.1.104). Catalysed by pyruvate dehydrogenase E1 component: aceE (DR93_1736); dihydrolipoyl dehydrogenase: lpdA; pyruvate dehydrogenase E2 component (dihydrolipoyllysine-residue acetyltransferase): aceF (DR93_1735).
  4-Coumarate <=> 4-Hydroxystyrene. 4-Coumarate <=> 4-Hydroxystyrene + CO2 (R02952, EC 4.1.1.102). Catalysed by flavin prenyltransferase: DR93_1530.
  L-Tyrosine <=> 3-(4-Hydroxyphenyl)pyruvate. L-Tyrosine + 2-Oxoglutarate <=> 3-(4-Hydroxyphenyl)pyruvate + L-Glutamate (R00734, EC 2.6.1.1, 2.6.1.9). Catalysed by aspartate aminotransferase: DR93_1451; histidinol-phosphate aminotransferase: hisC.
  Dimethylallyl diphosphate <=> tRNA containing 6-isopentenyladenosine. Dimethylallyl diphosphate + tRNA adenine <=> Diphosphate + tRNA containing 6-isopentenyladenosine (R01122, EC 2.5.1.75). Catalysed by tRNA dimethylallyltransferase: miaA (DR93_1747).
  Dimethylallyl diphosphate <=> 1-Hydroxy-2-methyl-2-butenyl 4-diphosphate. Dimethylallyl diphosphate + 2 Oxidized ferredoxin + H2O <=> 1-Hydroxy-2-methyl-2-butenyl 4-diphosphate + 2 Reduced ferredoxin + 2 H+ (R08210, EC 1.17.7.4). Catalysed by 4-hydroxy-3-methylbut-2-en-1-yl diphosphate reductase: ispH.
  Menaquinone <=> Menaquinol. Menaquinone + H+ + NADH <=> Menaquinol + NAD+ (R02964, EC 1.6.5.2). Catalysed by NAD(P)H dehydrogenase (quinone): DR93_1728.
  Phylloquinol <=> Phylloquinone. Phylloquinone + NADH + H+ <=> Phylloquinol + NAD+ (R03816, EC 1.6.5.2). Catalysed by NAD(P)H dehydrogenase (quinone): DR93_1728.
  L-Valine <=> 3-Methyl-2-oxobutanoic acid. L-Valine + Pyruvate <=> 3-Methyl-2-oxobutanoic acid + L-Alanine (R01215, EC 2.6.1.66). Catalysed by alanine-synthesizing transaminase: DR93_2026.
  2-Oxoglutarate <=> Succinyl-CoA. 2-Oxoglutarate + CoA + NAD+ <=> Succinyl-CoA + CO2 + NADH + H+ (R08549, EC 1.2.1.105). Catalysed by 2-oxoglutarate dehydrogenase E1 component: sucA (DR93_1783); dihydrolipoyl dehydrogenase: lpdA; 2-oxoglutarate dehydrogenase E2 component (dihydrolipoamide succinyltransferase): sucB (DR93_1782).
  L-Glutamate <=> L-Glutamyl 5-phosphate. ATP + L-Glutamate <=> ADP + L-Glutamyl 5-phosphate (R00239, EC 2.7.2.11). Catalysed by glutamate 5-kinase: proB (DR93_38).
  L-Glutamate <=> N-Acetyl-L-glutamate. Acetyl-CoA + L-Glutamate <=> CoA + N-Acetyl-L-glutamate (R00259, EC 2.3.1.1). Catalysed by amino-acid N-acetyltransferase: argA (DR93_1668).
  N-Acetyl-L-glutamate <=> N-Acetyl-L-glutamate 5-phosphate. ATP + N-Acetyl-L-glutamate <=> ADP + N-Acetyl-L-glutamate 5-phosphate (R02649, EC 2.7.2.8). Catalysed by acetylglutamate kinase: argB (DR93_839).
  Uroporphyrinogen I <=> Coproporphyrinogen I. Uroporphyrinogen I <=> Coproporphyrinogen I + 4 CO2 (R04972, EC 4.1.1.37). Catalysed by uroporphyrinogen decarboxylase: hemE.
  Heme <=> Biliverdin-IX-delta. Heme + 3 Reduced acceptor + 3 Oxygen <=> Biliverdin-IX-delta + CO + Fe2+ + 3 Acceptor + 3 H2O (R11816, EC 1.14.99.58). Catalysed by heme oxygenase (biliverdin-IX-beta and delta-forming): hutZ (DR93_1075), DR93_2037.
  3-Phospho-D-glycerate <=> 3-Phospho-D-glyceroyl phosphate. ATP + 3-Phospho-D-glycerate <=> ADP + 3-Phospho-D-glyceroyl phosphate (R01512, EC 2.7.2.3). Catalysed by phosphoglycerate kinase: pgk (DR93_74).
  3-Phospho-D-glycerate <=> 3-Phosphonooxypyruvate. 3-Phospho-D-glycerate + NAD+ <=> 3-Phosphonooxypyruvate + NADH + H+ (R01513, EC 1.1.1.95). Catalysed by D-3-phosphoglycerate dehydrogenase / 2-oxoglutarate reductase: DR93_691.
  L-Serine <=> Pyruvate. L-Serine <=> Pyruvate + Ammonia (R00220, EC 4.3.1.17, 4.3.1.19). Catalysed by L-serine dehydratase: DR93_2043; threonine dehydratase: ilvA (DR93_475).
  L-Serine <=> O-Phospho-L-serine. O-Phospho-L-serine + H2O <=> L-Serine + Orthophosphate (R00582, EC 3.1.3.3). Catalysed by phosphoserine phosphatase: serB (DR93_705).
  O-Phospho-L-serine <=> 3-Phosphonooxypyruvate. O-Phospho-L-serine + 2-Oxoglutarate <=> 3-Phosphonooxypyruvate + L-Glutamate (R04173, EC 2.6.1.52). Catalysed by phosphoserine aminotransferase: serC (DR93_1677).
  L-Cystathionine <=> L-Homocysteine. L-Cystathionine + H2O <=> L-Homocysteine + Ammonia + Pyruvate (R01286, EC 4.4.1.13). Catalysed by cysteine-S-conjugate beta-lyase: metC (DR93_1634); cysteine-S-conjugate beta-lyase: DR93_216.
  2-(2'-Methylthio)ethylmalic acid <=> 3-(2'-Methylthio)ethylmalic acid (R08620, EC 4.2.1.170). Catalysed by 3-isopropylmalate/(R)-2-methylmalate dehydratase large subunit: leuC.
  2-Oxo-5-methylthiopentanoic acid <=> Homomethionine. 2-Oxo-5-methylthiopentanoic acid + L-Amino acid <=> Homomethionine + 2-Oxo acid (R08622, EC 2.6.1.-). Catalysed by branched-chain amino acid aminotransferase: ilvE.
  L-Homocysteine <=> L-Methionine. 5-Methyltetrahydropteroyltri-L-glutamate + L-Homocysteine <=> Tetrahydropteroyltri-L-glutamate + L-Methionine (R04405, EC 2.1.1.14). Catalysed by 5-methyltetrahydropteroyltriglutamate--homocysteine methyltransferase: metE (DR93_1193).
  D-Glycerate <=> 2-Phospho-D-glycerate. D-Glycerate + ATP <=> 2-Phospho-D-glycerate + ADP (R08572, EC 2.7.1.165). Catalysed by glycerate 2-kinase: DR93_613.
  2-Phospho-D-glycerate <=> Phosphoenolpyruvate. 2-Phospho-D-glycerate <=> Phosphoenolpyruvate + H2O (R00658, EC 4.2.1.11). Catalysed by enolase 1/2/3: eno (DR93_64).
  2-Phospho-D-glycerate <=> 3-Phospho-D-glycerate (R01518, EC 5.4.2.11). Catalysed by 2,3-bisphosphoglycerate-dependent phosphoglycerate mutase: DR93_354.
  Ammonia <=> L-Glutamine. L-Glutamine + H2O <=> L-Glutamate + Ammonia (R00256, EC 6.3.5.5). Catalysed by carbamoyl-phosphate synthase large subunit: carB; carbamoyl-phosphate synthase small subunit: carA.
  L-Proline <=> (S)-1-Pyrroline-5-carboxylate. L-Proline + NAD+ <=> (S)-1-Pyrroline-5-carboxylate + NADH + H+ (R01248, EC 1.5.1.2). Catalysed by pyrroline-5-carboxylate reductase: proC (DR93_1978).
  L-Proline <=> (S)-1-Pyrroline-5-carboxylate. L-Proline + NADP+ <=> (S)-1-Pyrroline-5-carboxylate + NADPH + H+ (R01251, EC 1.5.1.2). Catalysed by pyrroline-5-carboxylate reductase: proC.
  L-Proline <=> (S)-1-Pyrroline-5-carboxylate. L-Proline + Quinone <=> (S)-1-Pyrroline-5-carboxylate + Hydroquinone (R01253, EC 1.5.5.2). Catalysed by RHH-type transcriptional regulator, proline utilization regulon repressor / proline dehydrogenase / delta 1-pyrroline-5-carboxylate dehydrogenase: DR93_1368.
  CDP-diacylglycerol <=> Phosphatidylserine. CDP-diacylglycerol + L-Serine <=> CMP + Phosphatidylserine (R01800, EC 2.7.8.8). Catalysed by CDP-diacylglycerol---serine O-phosphatidyltransferase: pssA (DR93_79).
  Phosphatidylserine <=> Phosphatidylethanolamine. Phosphatidylserine <=> Phosphatidylethanolamine + CO2 (R02055, EC 4.1.1.65). Catalysed by phosphatidylserine decarboxylase: psd (DR93_35).
  Phosphatidate <=> CDP-diacylglycerol. CTP + Phosphatidate <=> Diphosphate + CDP-diacylglycerol (R01799, EC 2.7.7.41). Catalysed by phosphatidate cytidylyltransferase: DR93_2097, DR93_2109.
  Phosphatidate <=> 1-Acyl-sn-glycerol 3-phosphate. Phosphatidate + CoA <=> 1-Acyl-sn-glycerol 3-phosphate + Acyl-CoA (R02241, EC 2.3.1.51). Catalysed by 1-acyl-sn-glycerol-3-phosphate acyltransferase: plsC (DR93_1970).
  1,2-Diacyl-sn-glycerol <=> Phosphatidate. ATP + 1,2-Diacyl-sn-glycerol <=> ADP + Phosphatidate (R02240, EC 2.7.1.107). Catalysed by diacylglycerol kinase (ATP): dgkA (DR93_71).
  Phosphatidylcholine <=> (9Z,12Z,15Z)-Octadecatrienoic acid. Phosphatidylcholine + H2O <=> 1-Acyl-sn-glycero-3-phosphocholine + (9Z,12Z,15Z)-Octadecatrienoic acid (R07859, EC 3.1.1.4). Catalysed by phospholipase A1/A2: pldA (DR93_281).
  Phosphatidylcholine <=> (9Z,12Z,15Z)-Octadecatrienoic acid. Phosphatidylcholine + H2O <=> 2-Acyl-sn-glycero-3-phosphocholine + (9Z,12Z,15Z)-Octadecatrienoic acid (R07860, EC 3.1.1.32). Catalysed by phospholipase A1/A2: pldA.
  ADP <=> ATP. ATP + NDP <=> ADP + Nucleoside triphosphate (R00331, EC 2.7.4.6). Catalysed by nucleoside-diphosphate kinase: DR93_941.
  L-Glutamate 5-semialdehyde <=> L-Glutamyl 5-phosphate. L-Glutamate 5-semialdehyde + Orthophosphate + NADP+ <=> L-Glutamyl 5-phosphate + NADPH + H+ (R03313, EC 1.2.1.41). Catalysed by glutamate-5-semialdehyde dehydrogenase: proA (DR93_1045).
  N-Acetyl-L-glutamate 5-semialdehyde <=> N-Acetyl-L-glutamate 5-phosphate. N-Acetyl-L-glutamate 5-semialdehyde + Orthophosphate + NADP+ <=> N-Acetyl-L-glutamate 5-phosphate + NADPH + H+ (R03443, EC 1.2.1.38). Catalysed by N-acetyl-gamma-glutamyl-phosphate reductase: argC (DR93_840).
  L-Ornithine <=> Putrescine. L-Ornithine <=> Putrescine + CO2 (R00670, EC 4.1.1.17). Catalysed by ornithine decarboxylase: DR93_1645.
  sn-Glycerol 3-phosphate <=> Glycerone phosphate. sn-Glycerol 3-phosphate + NAD+ <=> Glycerone phosphate + NADH + H+ (R00842, EC 1.1.1.94). Catalysed by glycerol-3-phosphate dehydrogenase (NAD(P)+): DR93_286.
  sn-Glycerol 3-phosphate <=> Glycerone phosphate. sn-Glycerol 3-phosphate + NADP+ <=> Glycerone phosphate + NADPH + H+ (R00844, EC 1.1.1.94). Catalysed by glycerol-3-phosphate dehydrogenase (NAD(P)+): DR93_286.
  sn-Glycerol 3-phosphate <=> 1-Acyl-sn-glycerol 3-phosphate. sn-Glycerol 3-phosphate + Acyl-CoA <=> 1-Acyl-sn-glycerol 3-phosphate + CoA (R00851, EC 2.3.1.15). Catalysed by glycerol-3-phosphate O-acyltransferase: plsB (DR93_785).
  sn-Glycerol 3-phosphate <=> 1-Acyl-sn-glycerol 3-phosphate. Acyl phosphate + sn-Glycerol 3-phosphate <=> 1-Acyl-sn-glycerol 3-phosphate + Orthophosphate (R12241, EC 2.3.1.275). Catalysed by acyl phosphate:glycerol-3-phosphate acyltransferase: plsY (DR93_665).
  D-Ribulose 5-phosphate <=> D-Xylulose 5-phosphate (R01529, EC 5.1.3.1). Catalysed by ribulose-phosphate 3-epimerase: rpe (DR93_469), rpe (DR93_524).
  2-Polyprenyl-6-methoxyphenol <=> 2-Polyprenyl-6-methoxy-1,4-benzoquinone. 2-Polyprenyl-6-methoxyphenol + Oxygen <=> 2-Polyprenyl-6-methoxy-1,4-benzoquinone + H2O (R08773, EC 1.14.13.-). Catalysed by 2-octaprenyl-6-methoxyphenol hydroxylase: ubiH.
  2-Polyprenyl-6-methoxy-1,4-benzoquinone <=> 2-Polyprenyl-3-methyl-6-methoxy-1,4-benzoquinone. 2-Polyprenyl-6-methoxy-1,4-benzoquinone + S-Adenosyl-L-methionine <=> 2-Polyprenyl-3-methyl-6-methoxy-1,4-benzoquinone + S-Adenosyl-L-homocysteine (R08774). Catalysed by demethylmenaquinone methyltransferase / 2-methoxy-6-polyprenyl-1,4-benzoquinol methylase: ubiE.
  2-Polyprenyl-3-methyl-6-methoxy-1,4-benzoquinone <=> 2-Polyprenyl-3-methyl-5-hydroxy-6-methoxy-1,4-benzoquinone. 2-Polyprenyl-3-methyl-6-methoxy-1,4-benzoquinone + Reduced acceptor + Oxygen <=> 2-Polyprenyl-3-methyl-5-hydroxy-6-methoxy-1,4-benzoquinone + Acceptor + H2O (R08775, EC 1.14.13.-). Catalysed by 3-demethoxyubiquinol 3-hydroxylase: DR93_967.
  D-Fructose 6-phosphate <=> D-Fructose 1,6-bisphosphate. ATP + D-Fructose 6-phosphate <=> ADP + D-Fructose 1,6-bisphosphate (R00756, EC 2.7.1.11). Catalysed by 6-phosphofructokinase 1: pfkA (DR93_2004).
  D-Fructose 1,6-bisphosphate <=> Glycerone phosphate + D-Glyceraldehyde 3-phosphate (R01068, EC 4.1.2.13). Catalysed by fructose-bisphosphate aldolase, class II: DR93_223, fbaA (DR93_73).
  D-Glyceraldehyde 3-phosphate <=> Glycerone phosphate (R01015, EC 5.3.1.1). Catalysed by triosephosphate isomerase (TIM): tpiA (DR93_559), tpiA (DR93_722).
  D-Glyceraldehyde 3-phosphate <=> 3-Phospho-D-glyceroyl phosphate. D-Glyceraldehyde 3-phosphate + Orthophosphate + NAD+ <=> 3-Phospho-D-glyceroyl phosphate + NADH + H+ (R01061, EC 1.2.1.12). Catalysed by glyceraldehyde 3-phosphate dehydrogenase (phosphorylating): gap (DR93_1059).
  D-Glyceraldehyde 3-phosphate + D-Fructose 6-phosphate <=> D-Erythrose 4-phosphate + D-Xylulose 5-phosphate. D-Fructose 6-phosphate + D-Glyceraldehyde 3-phosphate <=> D-Erythrose 4-phosphate + D-Xylulose 5-phosphate (R01067, EC 2.2.1.1). Catalysed by transketolase: tkt (DR93_724).
  D-Glyceraldehyde 3-phosphate + Sedoheptulose 7-phosphate <=> D-Xylulose 5-phosphate + D-Ribose 5-phosphate. Sedoheptulose 7-phosphate + D-Glyceraldehyde 3-phosphate <=> D-Ribose 5-phosphate + D-Xylulose 5-phosphate (R01641, EC 2.2.1.1). Catalysed by transketolase: tkt.
  D-Ribose 5-phosphate <=> 5-Phospho-alpha-D-ribose 1-diphosphate. ATP + D-Ribose 5-phosphate <=> AMP + 5-Phospho-alpha-D-ribose 1-diphosphate (R01049, EC 2.7.6.1). Catalysed by ribose-phosphate pyrophosphokinase: prs (DR93_1816).
  D-Ribose 5-phosphate <=> D-Ribulose 5-phosphate (R01056, EC 5.3.1.6). Catalysed by ribose 5-phosphate isomerase A: rpiA (DR93_692); ribose 5-phosphate isomerase B: rpiB (DR93_717).
  D-Glyceraldehyde 3-phosphate + Sedoheptulose 7-phosphate <=> D-Erythrose 4-phosphate + D-Fructose 6-phosphate. Sedoheptulose 7-phosphate + D-Glyceraldehyde 3-phosphate <=> D-Erythrose 4-phosphate + D-Fructose 6-phosphate (R08575, EC 2.2.1.2). Catalysed by transaldolase: tal (DR93_451), tal (DR93_723).
  D-Fructose 6-phosphate <=> D-Fructose 1,6-bisphosphate. D-Fructose 1,6-bisphosphate + H2O <=> D-Fructose 6-phosphate + Orthophosphate (R00762, EC 3.1.3.11). Catalysed by fructose-1,6-bisphosphatase II: glpX (DR93_323); fructose-1,6-bisphosphatase I: DR93_1051.
  2-Oxoadipate <=> Glutaryl-CoA. 2-Oxoadipate + CoA + NAD+ <=> Glutaryl-CoA + CO2 + NADH + H+ (R01933, EC 1.2.1.-). Catalysed by dihydrolipoyl dehydrogenase: lpdA; 2-oxoglutarate dehydrogenase E2 component (dihydrolipoamide succinyltransferase): sucB.
  Indole <=> L-Tryptophan. L-Serine + Indole <=> L-Tryptophan + H2O (R00674, EC 4.2.1.20). Catalysed by tryptophan synthase alpha chain: trpA; tryptophan synthase beta chain: trpB.
  L-Arginine <=> Agmatine. L-Arginine <=> Agmatine + CO2 (R00566, EC 4.1.1.19). Catalysed by arginine decarboxylase: speA (DR93_235).
  Agmatine <=> Putrescine. Agmatine + H2O <=> Putrescine + Urea (R01157, EC 3.5.3.11). Catalysed by agmatinase: speB (DR93_234).
  Prephenate <=> 3-(4-Hydroxyphenyl)pyruvate. Prephenate + NAD+ <=> 3-(4-Hydroxyphenyl)pyruvate + CO2 + NADH + H+ (R01728, EC 1.3.1.12). Catalysed by chorismate mutase / prephenate dehydrogenase: tyrA.
  Isocitrate <=> Oxalosuccinate. Isocitrate + NADP+ <=> Oxalosuccinate + NADPH + H+ (R01899, EC 1.1.1.42). Catalysed by isocitrate dehydrogenase: icd (DR93_455).
  Oxalosuccinate <=> 2-Oxoglutarate. Oxalosuccinate <=> 2-Oxoglutarate + CO2 (R00268, EC 1.1.1.42). Catalysed by isocitrate dehydrogenase: icd.
  (S)-Malate <=> Fumarate. (S)-Malate <=> Fumarate + H2O (R01082, EC 4.2.1.2). Catalysed by fumarate hydratase, class II: fumC (DR93_1663).
  alpha-D-Glucose 6-phosphate <=> beta-D-Glucose 6-phosphate (R02739, EC 5.1.3.15, 5.3.1.9). Catalysed by glucose-6-phosphate 1-epimerase: DR93_1378, DR93_1541; glucose-6-phosphate isomerase: pgi (DR93_1189).
  beta-D-Glucose 6-phosphate <=> D-Glucono-1,5-lactone 6-phosphate. beta-D-Glucose 6-phosphate + NADP+ <=> D-Glucono-1,5-lactone 6-phosphate + NADPH + H+ (R02736, EC 1.1.1.363, 1.1.1.49). Catalysed by glucose-6-phosphate 1-dehydrogenase: zwf (DR93_393).
  D-Glucono-1,5-lactone 6-phosphate <=> 6-Phospho-D-gluconate. D-Glucono-1,5-lactone 6-phosphate + H2O <=> 6-Phospho-D-gluconate (R02035, EC 3.1.1.31). Catalysed by 6-phosphogluconolactonase: pgl (DR93_394).
  6-Phospho-D-gluconate <=> D-Ribulose 5-phosphate. 6-Phospho-D-gluconate + NADP+ <=> D-Ribulose 5-phosphate + CO2 + NADPH + H+ (R01528, EC 1.1.1.44). Catalysed by 6-phosphogluconate dehydrogenase: gnd (DR93_398).
  6-Phospho-D-gluconate <=> D-Ribulose 5-phosphate. 6-Phospho-D-gluconate + NAD+ <=> D-Ribulose 5-phosphate + CO2 + NADH + H+ (R10221, EC 1.1.1.343). Catalysed by 6-phosphogluconate dehydrogenase: gnd.
  beta-D-Glucose 6-phosphate <=> D-Glucono-1,5-lactone 6-phosphate. beta-D-Glucose 6-phosphate + NAD+ <=> D-Glucono-1,5-lactone 6-phosphate + NADH + H+ (R10907, EC 1.1.1.363). Catalysed by glucose-6-phosphate 1-dehydrogenase: zwf.
  alpha-D-Glucose 6-phosphate <=> beta-D-Fructose 6-phosphate (R02740, EC 5.3.1.9). Catalysed by glucose-6-phosphate isomerase: pgi.
  alpha-D-Glucose 6-phosphate <=> D-Fructose 6-phosphate (R13199, EC 5.3.1.9). Catalysed by glucose-6-phosphate isomerase: pgi.
  D-Glucono-1,5-lactone <=> D-Gluconic acid. D-Glucono-1,5-lactone + H2O <=> D-Gluconic acid (R01519, EC 3.1.1.17). Catalysed by gluconolactonase: DR93_491.
  D-Gluconic acid <=> 6-Phospho-D-gluconate. ATP + D-Gluconic acid <=> ADP + 6-Phospho-D-gluconate (R01737, EC 2.7.1.12). Catalysed by gluconokinase: DR93_1627.
  D-Glucose 6-phosphate <=> D-Fructose 6-phosphate (R00771, EC 5.3.1.9). Catalysed by glucose-6-phosphate isomerase: pgi.
  1D-myo-Inositol 3-phosphate <=> myo-Inositol. 1D-myo-Inositol 3-phosphate + H2O <=> myo-Inositol + Orthophosphate (R01187, EC 3.1.3.25). Catalysed by myo-inositol-1(or 4)-monophosphatase: suhB (DR93_1089).
  Starch <=> D-Glucose 1-phosphate. Starch + Orthophosphate <=> Amylose + D-Glucose 1-phosphate (R02111, EC 2.4.1.1). Catalysed by glycogen phosphorylase: glgP (DR93_1322); 4-alpha-glucanotransferase: malQ (DR93_1317).
  L-Homoserine <=> O-Succinyl-L-homoserine. Succinyl-CoA + L-Homoserine <=> CoA + O-Succinyl-L-homoserine (R01777, EC 2.3.1.46). Catalysed by homoserine O-acetyltransferase/O-succinyltransferase: metX (DR93_1706).
  O-Succinyl-L-homoserine <=> Succinate + L-Cystathionine. O-Succinyl-L-homoserine + L-Cysteine <=> L-Cystathionine + Succinate (R03260, EC 2.5.1.48). Catalysed by cystathionine gamma-synthase: metB (DR93_977).
  Succinate <=> Succinyl-CoA. ATP + Succinate + CoA <=> ADP + Orthophosphate + Succinyl-CoA (R00405, EC 6.2.1.5). Catalysed by succinyl-CoA synthetase alpha subunit: sucD (DR93_1779); succinyl-CoA synthetase beta subunit: sucC (DR93_1780).
  Succinate <=> Fumarate. Quinone + Succinate <=> Hydroquinone + Fumarate (R02164, EC 1.3.5.1). Catalysed by succinate dehydrogenase flavoprotein subunit: frdA (DR93_1865); succinate dehydrogenase iron-sulfur subunit: frdB (DR93_1866); succinate dehydrogenase subunit C: frdC (DR93_1867); succinate dehydrogenase subunit D: frdD (DR93_1868).
  L-Threonine <=> 2-Oxobutanoate. L-Threonine <=> 2-Oxobutanoate + Ammonia (R00996, EC 4.3.1.19). Catalysed by threonine dehydratase: ilvA.
  Fe-coproporphyrin III <=> Coproporphyrin III. Fe-coproporphyrin III + 2 H+ <=> Coproporphyrin III + Fe2+ (R11329, EC 4.99.1.9). Catalysed by protoporphyrin/coproporphyrin ferrochelatase: hemH.
  Aminofructose 6-phosphate <=> Iminoerythrose 4-phosphate. Aminofructose 6-phosphate + D-Ribose 5-phosphate <=> Iminoerythrose 4-phosphate + Sedoheptulose 7-phosphate (R06590, EC 2.2.1.1). Catalysed by transketolase: tkt.
  AMP <=> ADP. ATP + AMP <=> 2 ADP (R00127, EC 2.7.4.3). Catalysed by adenylate kinase: DR93_1778.
  IMP <=> 1-(5'-Phosphoribosyl)-5-formamido-4-imidazolecarboxamide. IMP + H2O <=> 1-(5'-Phosphoribosyl)-5-formamido-4-imidazolecarboxamide (R01127, EC 3.5.4.10). Catalysed by phosphoribosylaminoimidazolecarboxamide formyltransferase / IMP cyclohydrolase: purH (DR93_1841).
  IMP <=> Xanthosine 5'-phosphate. IMP + NAD+ + H2O <=> Xanthosine 5'-phosphate + NADH + H+ (R01130, EC 1.1.1.205). Catalysed by IMP dehydrogenase: guaB (DR93_1766).
  Xanthosine 5'-phosphate <=> Xanthine. Xanthosine 5'-phosphate + Diphosphate <=> Xanthine + 5-Phospho-alpha-D-ribose 1-diphosphate (R02142, EC 2.4.2.22, 2.4.2.8). Catalysed by hypoxanthine phosphoribosyltransferase: hpt (DR93_1945); xanthine phosphoribosyltransferase: gpt (DR93_202).
  Xanthosine 5'-phosphate <=> Xanthosine. Xanthosine 5'-phosphate + H2O <=> Xanthosine + Orthophosphate (R02719, EC 3.1.3.5). Catalysed by 5'/3'-nucleotidase: surE (DR93_461); 5'-nucleotidase / UDP-sugar diphosphatase: ushA (DR93_774).
  Xanthosine <=> Xanthine. Xanthosine + Orthophosphate <=> Xanthine + alpha-D-Ribose 1-phosphate (R02297, EC 2.4.2.1). Catalysed by purine-nucleoside phosphorylase: deoD (DR93_536).
  L-Asparagine <=> L-Aspartate. ATP + L-Aspartate + Ammonia <=> AMP + Diphosphate + L-Asparagine (R00483, EC 6.3.1.1). Catalysed by aspartate--ammonia ligase: asnA (DR93_423).
  N-Acetylornithine <=> L-Ornithine. N-Acetylornithine + H2O <=> Acetate + L-Ornithine (R00669, EC 3.5.1.16). Catalysed by acetylornithine deacetylase: argE (DR93_841).
  5-Phosphoribosylamine <=> 5-Phospho-alpha-D-ribose 1-diphosphate. 5-Phosphoribosylamine + Diphosphate + L-Glutamate <=> L-Glutamine + 5-Phospho-alpha-D-ribose 1-diphosphate + H2O (R01072, EC 2.4.2.14). Catalysed by amidophosphoribosyltransferase: purF (DR93_1531).
  L-Leucine <=> 4-Methyl-2-oxopentanoate. L-Leucine + 2-Oxoglutarate <=> 4-Methyl-2-oxopentanoate + L-Glutamate (R01090, EC 2.6.1.42). Catalysed by branched-chain amino acid aminotransferase: ilvE.
  alpha-D-Glucose <=> beta-D-Glucose (R01602, EC 5.1.3.3). Catalysed by aldose 1-epimerase: galM (DR93_935).
  N-Acetylornithine <=> N-Acetyl-L-glutamate 5-semialdehyde. N-Acetylornithine + 2-Oxoglutarate <=> N-Acetyl-L-glutamate 5-semialdehyde + L-Glutamate (R02283, EC 2.6.1.11). Catalysed by acetylornithine/N-succinyldiaminopimelate aminotransferase: argD (DR93_1118).
  5-Phosphoribosylamine <=> 5'-Phosphoribosylglycinamide. ATP + 5-Phosphoribosylamine + Glycine <=> ADP + Orthophosphate + 5'-Phosphoribosylglycinamide (R04144, EC 6.3.4.13). Catalysed by phosphoribosylamine---glycine ligase: purD (DR93_1839).
  5'-Phosphoribosylglycinamide <=> 5'-Phosphoribosyl-N-formylglycinamide. 10-Formyltetrahydrofolate + 5'-Phosphoribosylglycinamide <=> Tetrahydrofolate + 5'-Phosphoribosyl-N-formylglycinamide (R04325, EC 2.1.2.2). Catalysed by phosphoribosylglycinamide formyltransferase 1: purN (DR93_2059).
  5'-Phosphoribosyl-N-formylglycinamide <=> 2-(Formamido)-N1-(5'-phosphoribosyl)acetamidine. ATP + 5'-Phosphoribosyl-N-formylglycinamide + L-Glutamine + H2O <=> ADP + Orthophosphate + 2-(Formamido)-N1-(5'-phosphoribosyl)acetamidine + L-Glutamate (R04463, EC 6.3.5.3). Catalysed by phosphoribosylformylglycinamidine synthase: purL (DR93_879).
  2-(Formamido)-N1-(5'-phosphoribosyl)acetamidine <=> Aminoimidazole ribotide. ATP + 2-(Formamido)-N1-(5'-phosphoribosyl)acetamidine <=> ADP + Orthophosphate + Aminoimidazole ribotide (R04208, EC 6.3.3.1). Catalysed by phosphoribosylformylglycinamidine cyclo-ligase: purM (DR93_2058).
  Aminoimidazole ribotide <=> 5-Carboxyamino-1-(5-phospho-D-ribosyl)imidazole. ATP + Aminoimidazole ribotide + HCO3- <=> ADP + Orthophosphate + 5-Carboxyamino-1-(5-phospho-D-ribosyl)imidazole (R07404, EC 6.3.4.18). Catalysed by 5-(carboxyamino)imidazole ribonucleotide synthase: purK (DR93_1450).
  5-Carboxyamino-1-(5-phospho-D-ribosyl)imidazole <=> 1-(5-Phospho-D-ribosyl)-5-amino-4-imidazolecarboxylate (R07405, EC 5.4.99.18). Catalysed by 5-(carboxyamino)imidazole ribonucleotide mutase: purE (DR93_1449).
  1-(5-Phospho-D-ribosyl)-5-amino-4-imidazolecarboxylate <=> 1-(5'-Phosphoribosyl)-5-amino-4-(N-succinocarboxamide)-imidazole. ATP + 1-(5-Phospho-D-ribosyl)-5-amino-4-imidazolecarboxylate + L-Aspartate <=> ADP + Orthophosphate + 1-(5'-Phosphoribosyl)-5-amino-4-(N-succinocarboxamide)-imidazole (R04591, EC 6.3.2.6). Catalysed by phosphoribosylaminoimidazole-succinocarboxamide synthase: purC (DR93_1654).
  1-(5'-Phosphoribosyl)-5-amino-4-(N-succinocarboxamide)-imidazole <=> 1-(5'-Phosphoribosyl)-5-amino-4-imidazolecarboxamide. 1-(5'-Phosphoribosyl)-5-amino-4-(N-succinocarboxamide)-imidazole <=> Fumarate + 1-(5'-Phosphoribosyl)-5-amino-4-imidazolecarboxamide (R04559, EC 4.3.2.2). Catalysed by adenylosuccinate lyase: purB (DR93_84).
  1-(5'-Phosphoribosyl)-5-amino-4-imidazolecarboxamide <=> 1-(5'-Phosphoribosyl)-5-formamido-4-imidazolecarboxamide. 10-Formyltetrahydrofolate + 1-(5'-Phosphoribosyl)-5-amino-4-imidazolecarboxamide <=> Tetrahydrofolate + 1-(5'-Phosphoribosyl)-5-formamido-4-imidazolecarboxamide (R04560, EC 2.1.2.3). Catalysed by phosphoribosylaminoimidazolecarboxamide formyltransferase / IMP cyclohydrolase: purH.
  5'-Phosphoribosylglycinamide <=> 5'-Phosphoribosyl-N-formylglycinamide. Formate + ATP + 5'-Phosphoribosylglycinamide <=> ADP + Orthophosphate + 5'-Phosphoribosyl-N-formylglycinamide (R06974, EC 6.3.1.21). Catalysed by phosphoribosylglycinamide formyltransferase 2: purT (DR93_915).
  2-Octaprenyl-6-methoxy-1,4-benzoquinone <=> 2-Octaprenyl-3-methyl-6-methoxy-1,4-benzoquinone. 2-Octaprenyl-6-methoxy-1,4-benzoquinone + S-Adenosyl-L-methionine <=> 2-Octaprenyl-3-methyl-6-methoxy-1,4-benzoquinone + S-Adenosyl-L-homocysteine (R04990). Catalysed by demethylmenaquinone methyltransferase / 2-methoxy-6-polyprenyl-1,4-benzoquinol methylase: ubiE.
  2-Octaprenyl-3-methyl-5-hydroxy-6-methoxy-1,4-benzoquinone <=> Ubiquinone-8. 2-Octaprenyl-3-methyl-5-hydroxy-6-methoxy-1,4-benzoquinone + S-Adenosyl-L-methionine <=> Ubiquinone-8 + S-Adenosyl-L-homocysteine (R05614, EC 2.1.1.64). Catalysed by 2-polyprenyl-6-hydroxyphenyl methylase / 3-demethylubiquinone-9 3-methyltransferase: ubiG.
  UDP-glucose <=> D-Glucose 1-phosphate. UTP + D-Glucose 1-phosphate <=> Diphosphate + UDP-glucose (R00289, EC 2.7.7.9). Catalysed by UTP--glucose-1-phosphate uridylyltransferase: galU (DR93_534).
  D-Fructose <=> D-Fructose 6-phosphate. ATP + D-Fructose <=> ADP + D-Fructose 6-phosphate (R00760, EC 2.7.1.4). Catalysed by fructokinase: DR93_225, DR93_86.
  Sucrose <=> D-Fructose. Sucrose + H2O <=> D-Fructose + D-Glucose (R00801, EC 3.2.1.26). Catalysed by beta-fructofuranosidase: DR93_87.
  Enzyme N6-(dihydrolipoyl)lysine + NAD+ <=> Enzyme N6-(lipoyl)lysine + NADH + H+ (R07618, EC 1.8.1.4). Catalysed by dihydrolipoyl dehydrogenase: lpdA.

Other genes on the map:
  glpE (DR93_292): thiosulfate sulfurtransferase glpE [K02439; EC 2.8.1.1]
  plsX (DR93_21): fatty acid/phospholipid synthesis protein PlsX [K03621; EC 2.3.1.274]

Modules complete in this genome:
  Valine/isoleucine biosynthesis, pyruvate => valine / 2-oxobutanoate => isoleucine (M00019)
  Cysteine biosynthesis, serine => cysteine (M00021)
  Shikimate pathway, phosphoenolpyruvate + erythrose-4P => chorismate (M00022)
  Tryptophan biosynthesis, chorismate => tryptophan (M00023)
  Riboflavin biosynthesis, plants and bacteria, GTP => riboflavin/FMN/FAD (M00125)
  Histidine biosynthesis, PRPP => histidine (M00026)
  Menaquinone biosynthesis, chorismate (+ polyprenyl-PP) => menaquinol (M00116)
  Ubiquinone biosynthesis, prokaryotes, chorismate (+ polyprenyl-PP) => ubiquinol (M00117)
  Threonine biosynthesis, aspartate => homoserine => threonine (M00018)
  Heme biosynthesis, plants and bacteria, glutamate => heme (M00121)
  Leucine biosynthesis, 2-oxoisovalerate => 2-oxoisocaproate (M00432)

Related pathways:
  Glycolysis / Gluconeogenesis; Citrate cycle (TCA cycle); Pentose phosphate pathway; Ascorbate and aldarate metabolism; Ubiquinone and other terpenoid-quinone biosynthesis; Arginine biosynthesis; Purine metabolism; Alanine, aspartate and glutamate metabolism; Glycine, serine and threonine metabolism; Monobactam biosynthesis; Cysteine and methionine metabolism; Valine, leucine and isoleucine degradation; Valine, leucine and isoleucine biosynthesis; Lysine biosynthesis; Carbapenem biosynthesis; Histidine metabolism; Tryptophan metabolism; Phenylalanine, tyrosine and tryptophan biosynthesis; Novobiocin biosynthesis; Phenazine biosynthesis; Cyanoamino acid metabolism; Starch and sucrose metabolism; Streptomycin biosynthesis; Glycerophospholipid metabolism; alpha-Linolenic acid metabolism; Glyoxylate and dicarboxylate metabolism; Butanoate metabolism; Riboflavin metabolism; Pantothenate and CoA biosynthesis; Porphyrin metabolism; Terpenoid backbone biosynthesis; Biosynthesis of various antibiotics; Biosynthesis of various plant secondary metabolites
